# Cardiolipin Biosynthesis CL(22:5(7Z,10Z,13Z,16Z,19Z)/20:2(11Z,14Z)/16:0/18:4(6Z,9Z,12Z,15Z)) (SMP0330595)

Organism: Mus musculus
Category: Metabolite Pathway / Metabolic

## Description
Cardiolipin (CL) is an important component of the inner mitochondrial membrane where it constitutes about 20% of the total lipid composition. It is essential for the optimal function of numerous enzymes that are involved in mitochondrial energy metabolism (Wikipedia). Cardiolipin biosynthesis occurs mainly in the mitochondria, but there also exists an alternative synthesis route for CDP-diacylglycerol that takes place in the endoplasmic reticulum. This second route may supplement this pathway. All membrane-localized enzymes are coloured dark green in the image. First, dihydroxyacetone phosphate (or glycerone phosphate) from glycolysis is used by the cytosolic enzyme glycerol-3-phosphate dehydrogenase [NAD(+)] to synthesize sn-glycerol 3-phosphate. Second, the mitochondrial outer membrane enzyme glycerol-3-phosphate acyltransferase esterifies an acyl-group to the sn-1 position of sn-glycerol 3-phosphate to form 1-acyl-sn-glycerol 3-phosphate (lysophosphatidic acid or LPA). Third, the enzyme 1-acyl-sn-glycerol-3-phosphate acyltransferase converts LPA into phosphatidic acid (PA or 1,2-diacyl-sn-glycerol 3-phosphate) by esterifying an acyl-group to the sn-2 position of the glycerol backbone. PA is then transferred to the inner mitochondrial membrane to continue cardiolipin synthesis. Fourth, magnesium-dependent phosphatidate cytidylyltransferase catalyzes the conversion of PA into CDP-diacylglycerol. Fifth, CDP-diacylglycerol--glycerol-3-phosphate 3-phosphatidyltransferase synthesizes phosphatidylglycerophosphate (PGP). Sixth, phosphatidylglycerophosphatase and protein-tyrosine phosphatase dephosphorylates PGP to form phosphatidylglycerol (PG). Last, cardiolipin synthase catalyzes the synthesis of cardiolipin by transferring a phosphatidyl group from a second CDP-diacylglycerol to PG. It requires a divalent metal cation cofactor.

## References
PMID 3027100, PMID 3755721, PMID 3015943, PMID 1721057, PMID 16682971, PMID 16141072